One subsystem of Morganella_morganii_subsp_morganii_KT (TobyL98/RP2_gutFBA), a genome-scale metabolic model of Morganella morganii: 8 reactions and 12 genes.

reaction | equation | compartment | EC | gene rule | PMID
alanyl aminopeptidase (cys-gly) | H2O + L-cysteinylglycine → Glycine + L-cysteine | cytosol | 3.4.11.1, 3.4.11.2, 3.4.11.23 | (g.24411.CDS.2469 or g.24411.CDS.1659) or g.24411.CDS.229 or g.24411.CDS.646 or g.24411.CDS.2715 or g.24411.CDS.1401 | -
Gamma-glutamylcysteine synthetase | L-glutamate(1-) + ATP + L-cysteine → H+ + phosphate + ADP + gamma-L-Glutamyl-L-cysteine | cytosol | 6.3.2.2 | g.24411.CDS.2245 | -
glutathione synthetase | ATP + Glycine + gamma-L-Glutamyl-L-cysteine → H+ + phosphate + ADP + Reduced glutathione | cytosol | 6.3.2.3 | g.24411.CDS.2843 | -
glutathione disulfide reductase | NADP+ + 2 Reduced glutathione ⇌ H+ + NADPH + Oxidized glutathione | cytosol | - | g.24411.CDS.1048 or g.24411.CDS.3362 | -
5-Oxoproline amidohydrolase (ATP-hydrolysing) (ir) | 2 H2O + ATP + 5-oxoprolinate → H+ + phosphate + L-glutamate(1-) + ADP | cytosol | - | g.24411.CDS.2529 | -
(5-Glutamyl)-peptide:amino-acid 5-glutamyltransferase | L-glutamate(1-) + L-3-Cyanoalanine ⇌ H2O + gamma-Glutamyl-beta-cyanoalanine | cytosol | - | g.24411.CDS.1964 | -
(5-Glutamyl)-peptide:amino-acid 5-glutamyltransferase | H+ + L-glutamate(1-) + L-3-Cyanoalanine → H2O + CO2 + gamma-Glutamyl-3-aminopropiononitrile | cytosol | - | g.24411.CDS.1964 | -
Gamma-glutamyltransferase | L-glutamate(1-) + L-cysteinylglycine → H2O + Reduced glutathione | cytosol | - | g.24411.CDS.1964 | -

Genes: g.24411.CDS.1964, g.24411.CDS.2469, g.24411.CDS.1659, g.24411.CDS.229, g.24411.CDS.646, g.24411.CDS.2715, g.24411.CDS.1401, g.24411.CDS.2245, g.24411.CDS.1048, g.24411.CDS.3362, g.24411.CDS.2843, g.24411.CDS.2529

Subsystem: Glutathione metabolism